One subsystem of 28188.26 (emmamglass/Bacterial_Pathogens_GENRE_Database), a genome-scale metabolic model of Capnocytophaga canimorsus: 10 reactions and 9 genes.
The model file names no subsystems; reactions are grouped by the subsystem or pathway that their identifiers have in BiGG, VMH, KEGG or MetaCyc, so a group may be only a fragment of its pathway.
Identifiers like arn:CGK93_10245 are KEGG genes, often of other species, which seem to stand in for this genome's matching genes.

1. GTP 7,8-8,9-dihydrolase (diphosphate-forming), EC 3.5.4.25
   3 H2O + GTP → 2,5-Diamino-6-(5'-phosphoribosylamino)-4-pyrimidineone + PPi + Formate + 3 H+  (cytosol)
   Genes: arn:CGK93_10245 or ccm:Ccan_06160

2. 2,5-Diamino-6-hydroxy-4-(5-phosphoribosylamino)-pyrimidine 2-aminohydrolase, EC 3.5.4.26
   H2O + H+ + 2,5-Diamino-6-(5'-phosphoribosylamino)-4-pyrimidineone → 5-Amino-6--5-phosphoribosylaminouracil + NH3  (cytosol)
   Genes: ccm:Ccan_16010

3. 5-Amino-6-(5-Phosphoribitylamino)Uracil:Nadp+ 1'-Oxidoreductase, EC 1.1.1.193
   NADP + 5-Amino-6--5-phosphoribitylaminouracil ⇌ NADPH + H+ + 5-Amino-6--5-phosphoribosylaminouracil  (cytosol)
   Genes: ccm:Ccan_16010

4. 5-amino-6-(5-phosphoribitylamino)uracil phosphatase, EC 3.1.3.-, 3.1.3.104
   5-Amino-6--5-phosphoribitylaminouracil + H2O → Phosphate + 4--1-D-Ribitylamino-5-aminouracil  (cytosol)
   Genes: bby:CY96_14800 or jeh:EJN90_01510

5. 5-amino-6-(D-ribitylamino)uracil butanedionetransferase, EC 2.5.1.78
   3-4-dihydroxy-2-butanone4-phosphate + 4--1-D-Ribitylamino-5-aminouracil → 2 H2O + Phosphate + H+ + 6-7-Dimethyl-8--1-D-ribityllumazine  (cytosol)
   Genes: ccm:Ccan_09940

6. 6,7-Dimethyl-8-(1-D-ribityl)lumazine:6,7-dimethyl-8-(1-D-ribityl), EC 2.5.1.9
   2 6-7-Dimethyl-8--1-D-ribityllumazine + H+ → Riboflavin + 4--1-D-Ribitylamino-5-aminouracil  (cytosol)
   Genes: ccm:Ccan_02050

7. ATP:riboflavin 5'-phosphotransferase, EC 2.7.1.26
   ATP + Riboflavin ⇌ ADP + FMN  (cytosol)
   Genes: sbr:SY1_23010 or ccm:Ccan_14090

8. Fmn Hydrolase, EC 3.1.3.-, 3.1.3.102, 3.1.3.2
   FMN + H2O → Phosphate + H+ + Riboflavin  (cytosol)
   Genes: jeh:EJN90_01510

9. ATP:FMN adenylyltransferase, EC 2.7.7.2
   ATP + FMN → FAD + PPi  (cytosol)
   Genes: sbr:SY1_23010 or ccm:Ccan_14090

10. 3,4-Dihydroxy-2-butanone 4-phosphate synthase, EC 4.1.99.12
   D-Ribulose5-phosphate → Formate + H+ + 3-4-dihydroxy-2-butanone4-phosphate  (cytosol)
   Genes: ccm:Ccan_06160

Genes: ccm:Ccan_02050, arn:CGK93_10245, ccm:Ccan_06160, bby:CY96_14800, jeh:EJN90_01510, sbr:SY1_23010, ccm:Ccan_14090, ccm:Ccan_09940, ccm:Ccan_16010

Subsystem: Riboflavin metabolism